Organism: Homo sapiens
Category: Metabolite Pathway / Metabolic

Summary
A triglyceride (TG, triacylglycerol, TAG, or triacylglyceride) is an ester derived from glycerol and three fatty acids. Triglycerides are the main constituents of body fat in humans and other animals, as well as vegetable fat. They are also present in the blood to enable the bidirectional transference of adipose fat and blood glucose from the liver, and are a major component of human skin oils. (Wikipedia) De novo biosynthesis of triglycerides is also known as the phosphatidic acid pathway, and it is mainly associated with the liver and adipose tissue. All membrane-localized enzymes are coloured dark green in the image. First, dihydroxyacetone phosphate (or glycerone phosphate) from glycolysis is used by the cytosolic enzyme glycerol-3-phosphate dehydrogenase [NAD(+)] to synthesize sn-glycerol 3-phosphate. Second, the mitochondrial outer membrane enzyme glycerol-3-phosphate acyltransferase esterifies an acyl-group to the sn-1 position of sn-glycerol 3-phosphate to form 1-acyl-sn-glycerol 3-phosphate (lysophosphatidic acid or LPA). The next three steps are localized to the endoplasmic reticulum membrane. The enzyme 1-acyl-sn-glycerol-3-phosphate acyltransferase converts LPA into phosphatidic acid (1,2-diacyl-sn-glycerol 3-phosphate) by esterifying an acyl-group to the sn-2 position of the glycerol backbone. Next, magnesium-dependent phosphatidate phosphatase catalyzes the conversion of phosphatidic acid into diacylglycerol. Last, the enzyme diacylglycerol O-acyltransferase synthesizes triacylglycerol from diacylglycerol and a fatty acyl-CoA.

Proteins
Glycerol-3-phosphate acyltransferase 1, mitochondrial (GPAM, Q9HCL2); Glycerol-3-phosphate dehydrogenase [NAD(+)], cytoplasmic (GPD1, P21695); 1-acyl-sn-glycerol-3-phosphate acyltransferase alpha (AGPAT1, Q99943); Diacylglycerol O-acyltransferase 1 (DGAT1, O75907); Phosphatidate phosphatase LPIN1 (LPIN1, Q14693)

Metabolites
Coenzyme A; DG(20:0/i-15:0/0:0); Dihydroxyacetone phosphate; Eicosanoyl-CoA; Glycerol 3-phosphate; Hydrogen Ion; Isopentadecanoyl-CoA; LPA(20:0/0:0); NAD; NADH; PA(20:0/i-15:0); Phosphate; TG(20:0/i-15:0/13:0); Tridecanoyl-CoA; Water

Reactions
1. NADH + Dihydroxyacetone phosphate + Hydrogen Ion => NAD + Glycerol 3-phosphate; catalyst: Glycerol-3-phosphate dehydrogenase [NAD(+)], cytoplasmic (GPD1)
2. Eicosanoyl-CoA + Glycerol 3-phosphate => Coenzyme A + LPA(20:0/0:0); catalyst: Glycerol-3-phosphate acyltransferase 1, mitochondrial (GPAM)
3. LPA(20:0/0:0) + Isopentadecanoyl-CoA => Coenzyme A + PA(20:0/i-15:0); catalyst: 1-acyl-sn-glycerol-3-phosphate acyltransferase alpha (AGPAT1)
4. Water + PA(20:0/i-15:0) => DG(20:0/i-15:0/0:0) + Phosphate; catalyst: Phosphatidate phosphatase LPIN1 (LPIN1)
5. DG(20:0/i-15:0/0:0) + Tridecanoyl-CoA => Coenzyme A + TG(20:0/i-15:0/13:0); catalyst: Diacylglycerol O-acyltransferase 1 (DGAT1)

Linked pathways
Glycolysis via Dihydroxyacetone phosphate

References
PMID 18238778, PMID 21873652, PMID 16214399, PMID 8944226, PMID 24549054, PMID 7772607, PMID 14702039, PMID 17974005

Pathway: De Novo Triacylglycerol Biosynthesis TG(20:0/i-15:0/13:0) (SMP0034159, PW035061)